A KEGG organism pathway
Organism: Haemophilus influenzae Hi375 (Prokaryotes > Bacteria > other Gammaproteobacteria > Haemophilus)
Genes are placed on KEGG's reference pathway by orthology. The organism may not use every step.

Interactions and regulation (reference wiring, genes placed by orthology):
NF38_08010 [sapA] binds NF38_08015 [sapB].
NF38_08035 [sapZ] binds the complex of NF38_08015 [sapB] + NF38_08020 [sapC].
NF38_08025 [sapD] binds NF38_08015 [sapB].
NF38_08030 [sapF] binds NF38_08020 [sapC].
NF38_00755 [cpxR] induces expression of NF38_05145 [amiABC] and NF38_08070 [dsbA]/NF38_00715 [dsbA].
NF38_00500 [acrA] binds NF38_00495 [acrB].
NF38_08800 [lpxA] activates KDO2-lipid A.

Genes:
NF38_08035: membrane protein [K19239]
NF38_08010: peptide ABC transporter substrate-binding protein [K19226]
NF38_08015: peptide ABC transporter permease [K19227]
NF38_08020: peptide ABC transporter permease [K19228]
NF38_08025: peptide ABC transporter ATP-binding protein [K19229]
NF38_08030: peptide ABC transporter ATP-binding protein [K19230]
NF38_00755: transcriptional regulator [K07662]
NF38_05145: N-acetylmuramoyl-L-alanine amidase [K01448; EC 3.5.1.28]
NF38_08070: hypothetical protein [K03673; EC 1.8.4.15]
NF38_00715: thiol:disulfide interchange protein [K03673; EC 1.8.4.15]
NF38_00500: membrane protein [K03585]
NF38_00495: transporter [K18138]
NF38_08800: UDP-N-acetylglucosamine acyltransferase [K00677; EC 2.3.1.129]

The pathway described above: Cationic antimicrobial peptide (CAMP) resistance - Haemophilus influenzae Hi375
KEGG pathway hih01503
Class: Human Diseases > Drug resistance: antimicrobial
